One subsystem of 964.22 (emmamglass/ProbioticsAndWomensHealth), a genome-scale metabolic model of Herbaspirillum seropedicae: 13 reactions and 23 genes.
The model file names no subsystems; reactions are grouped by the subsystem or pathway that their identifiers have in BiGG, VMH, KEGG or MetaCyc, so a group may be only a fragment of its pathway.
Identifiers like rpe:RPE_2019 are KEGG genes, often of other species, which seem to stand in for this genome's matching genes.

1. 3,4-Dihydroxyphenylglycolaldehyde Reductase, EC 1.1.1.1
   3,4-Dihydroxymandelaldehyde + NADH + H+ ⇌ 3,4-Dihydroxyphenylethyleneglycol + NAD  (cytosol)
   Genes: rpe:RPE_2019 or hse:Hsero_2795 or ene:ENT_01630 or hse:Hsero_0964 or scl:sce0475 or hse:Hsero_2713 or ara:Arad_7565 or reh:H16_B1699

2. 5-Carboxymethyl-2-Hydroxymuconate Delta2,Delta4-2-Oxo,Delta3-Isomerase, EC 5.3.3.10
   5-Carboxymethyl-2-hydroxymuconate ⇌ 5-Carboxy-2-oxohept-3-enedioate  (cytosol)
   Genes: hse:Hsero_0286

3. 4-Fumarylacetoacetate fumarylhydrola, EC 3.7.1.2
   Fumarylacetoacetate + H2O → H+ + Fumarate + Acetoacetate  (cytosol)
   Genes: hse:Hsero_1118

4. 3,4-Dihydroxy-L-Phenylalanine:Oxygen 4,5-Oxidoreductase (Recyclizing), EC 1.13.11.-, 1.13.11.29
   L-Dopa + O2 → 4-(L-Alanin-3-yl)-2-hydroxy-cis,cis-muconate 6-semialdehyde + H+  (cytosol)
   Genes: hse:Hsero_0587

5. Gentisate:oxygen 1,2-oxidoreductase (decyclizing), EC 1.13.11.4
   Gentisate + O2 → Maleylpyruvate + H+  (cytosol)
   Genes: pse:NH8B_2048

6. 3-Maleylpyruvate cis-trans-isomerase, EC 5.2.1.2, 5.2.1.4
   Maleylpyruvate ⇌ 3-Fumarylpyruvate  (cytosol)
   Genes: hse:Hsero_1119 or azd:CDA09_08485

7. 3-Fumarylpyruvate Fumarylhydrolase, EC 3.7.1.-, 3.7.1.20, 3.7.1.5
   3-Fumarylpyruvate + H2O → Pyruvate + H+ + Fumarate  (cytosol)
   Genes: hse:Hsero_3578 or pse:NH8B_2045

8. rxn01203, EC 4.1.2.-
   Pyruvate + 4-Oxobutanoate ⇌ 2,4-Dihydroxyhept-2-enedioate  (cytosol)
   Genes: hse:Hsero_0323 or hhf:E2K99_18660

9. 3-Hydroxyphenylacetate,NADH:oxygen oxidoreductase (3-hydroxylating), EC 1.14.13.3, 1.14.14.9
   3-Hydroxyphenylacetate + NADH + O2 + H+ → Homoprotocatechuate + H2O + NAD  (cytosol)
   Genes: hse:Hsero_1338 or hse:Hsero_1480 or roa:Pd630_LPD00219

10. 4-hydroxyphenylacetate,NADH:oxygen oxidoreductase (3-hydroxylating), EC 1.14.13.3, 1.14.14.9
   4-Hydroxyphenylacetate + NADH + O2 + H+ → Homoprotocatechuate + H2O + NAD  (cytosol)
   Genes: hse:Hsero_1338 or hse:Hsero_1480 or roa:Pd630_LPD00219

11. Homogentisate 1,2-dioxygenase, EC 1.13.11.5
   O2 + Homogentisate → 4-Maleylacetoacetate + H+  (cytosol)
   Genes: hse:Hsero_1117

12. 4-(2-Aminoethyl)-1,2-benzenediol:oxygen, EC 1.4.3.21, 1.4.3.4, 1.4.3.6
   Dopamine + H2O + O2 → Protocatechuatealdehyde + NH3 + H2O2  (cytosol)
   Genes: hse:Hsero_3531

13. Tyramine:oxygen oxidoreductase(deaminating)(flavin-containing), EC 1.4.3.21, 1.4.3.4, 1.4.3.6
   Tyramine + H2O + O2 → 4-Hydroxyphenylacetaldehyde + NH3 + H2O2  (cytosol)
   Genes: hse:Hsero_3531

Genes: rpe:RPE_2019, hse:Hsero_2795, ene:ENT_01630, hse:Hsero_0964, scl:sce0475, hse:Hsero_2713, ara:Arad_7565, reh:H16_B1699, hse:Hsero_0286, hse:Hsero_1119, azd:CDA09_08485, hse:Hsero_3578, pse:NH8B_2045, hse:Hsero_0323, hhf:E2K99_18660, hse:Hsero_1118, hse:Hsero_0587, pse:NH8B_2048, hse:Hsero_1338, hse:Hsero_1480, roa:Pd630_LPD00219, hse:Hsero_1117, hse:Hsero_3531

Subsystem: Tyrosine metabolism